Streptomycin biosynthesis in Lachnospiraceae bacterium 10-1
Subsystem of 1235800.0 (lanl/friendlyNets), a genome-scale metabolic model of Lachnospiraceae bacterium 10-1. It holds 6 reactions and 9 genes.
The model file names no subsystems; reactions are grouped by the subsystem or pathway that their identifiers have in BiGG, VMH, KEGG or MetaCyc, so a group may be only a fragment of its pathway.

1. myo-Inositol:NAD+ 2-oxidoreductase (rxn00879_c0), EC 1.1.1.18
   L-Inositol + NAD <=> 2-Inosose + NADH + H+  (cytosol)
   Genes: EOS74267.1

2. dTTP:alpha-D-glucose-1-phosphate thymidylyltransferase (rxn01675_c0), EC 2.7.7.24
   Glucose-1-phosphate + TTP => PPi + dTDPglucose  (cytosol)
   Genes: EOS74055.1

3. dTDPglucose 4,6-hydro-lyase (rxn01997_c0), EC 4.2.1.46
   dTDPglucose => H2O + dTDP-4-oxo-6-deoxy-D-glucose  (cytosol)
   Genes: EOS74130.1 or EOS74054.1 or EOS75765.1

4. dTDP-4-dehydro-6-deoxy-D-glucose 3,5-epimerase (rxn02000_c0), EC 5.1.3.13
   dTDP-4-oxo-6-deoxy-D-glucose <=> dTDP-4-oxo-L-rhamnose  (cytosol)
   Genes: EOS74056.1

5. dTDP-6-deoxy-L-mannose:NADP+ 4-oxidoreductase (rxn02003_c0), EC 1.1.1.133
   dTDP-rhamnose + NADP <=> NADPH + H+ + dTDP-4-oxo-L-rhamnose  (cytosol)
   Genes: EOS74434.1

6. ATP:D-glucose 6-phosphotransferase (rxn00216_c0), EC 2.7.1.1, 2.7.1.2
   ATP + D-Glucose => ADP + H+ + D-glucose-6-phosphate  (cytosol)
   Genes: EOS77599.1 or EOS73541.1